AGORA2 Streptococcus pyogenes M1 GAS: genome-scale metabolic model of Streptococcus pyogenes M1 GAS (version 2.01)
AGORA2 reconstructs the metabolism of human-associated microbes: drafts from KBase/ModelSEED refined with the DEMETER pipeline (Heinken et al. 2023, PMID 36658342).

The model has 924 reactions, 847 metabolites and 485 genes. Metabolites by compartment: cytosol 731, extracellular space 116.

Subsystems (reactions, genes):
- Exchange/demand reaction: 129, 109
- Transport, extracellular: 123, 80
- Glycerophospholipid metabolism: 121, 14
- Fatty acid synthesis: 87, 4
- Cell wall biosynthesis: 57, 21
- Nucleotide interconversion: 46, 25
- Glycolysis/gluconeogenesis: 28, 20
- Pyrimidine synthesis: 23, 15
- Folate metabolism: 21, 13
- Peptide metabolism: 18, 2
- Pyruvate metabolism: 17, 15
- Starch and sucrose metabolism: 14, 5
- Ubiquinone and other terpenoid-quinone biosynthesis: 13, 0
- Aminosugar metabolism: 12, 10
- Pentose phosphate pathway: 12, 13
- NAD metabolism: 12, 11
- Arginine and proline metabolism: 11, 8
- CoA synthesis: 10, 7
- Methionine and cysteine metabolism: 10, 12
- Pyrimidine catabolism: 10, 6
- Galactose metabolism: 9, 10
- Fatty acid oxidation: 9, 8
- Purine synthesis: 9, 9
- Purine catabolism: 8, 6
- Phenylalanine metabolism: 7, 8
- Valine, leucine, and isoleucine metabolism: 7, 8
- Vitamin B12 metabolism: 6, 0
- Alanine and aspartate metabolism: 5, 4
- Squalene and cholesterol synthesis: 5, 5
- Vitamin B6 metabolism: 5, 2
- Vitamin B2 metabolism: 5, 6
- Histidine metabolism: 5, 4
- Propanoate metabolism: 4, 5
- Butanoate metabolism: 4, 10
- Citric acid cycle: 4, 3
- Cholesterol metabolism: 4, 2
- Pentose and glucuronate interconversions: 3, 3
- Glutathione metabolism: 3, 3
- Tetrahydrobiopterin metabolism: 3, 3
- Fructose and mannose metabolism: 3, 3
- Glutamate metabolism: 3, 2
- Terpenoid backbone biosynthesis: 3, 0
- Inositol phosphate metabolism: 3, 1
- Nucleotide salvage pathway: 2, 3
- Reactions with no subsystem: 2, 5
- Drug metabolism: 2, 2
- Nucleotide sugar metabolism: 2, 2
- Urea cycle: 2, 1
- Unassigned: 2, 7
- ROS detoxification: 2, 2
- Thiamine metabolism: 2, 2
- Benzoate degradation: 1, 1
- Tryptophan metabolism: 1, 3
- Ascorbate and aldarate metabolism: 1, 1
- Beta-alanine metabolism: 1, 0
- Biotin metabolism: 1, 3
- Heme synthesis: 1, 1
- Glycine, serine, alanine, and threonine metabolism: 1, 1
- tRNA Charging: 1, 1
- Miscellaneous: 1, 1
- Lysine metabolism: 1, 0
- Oxidative phosphorylation: 1, 1
- Lipoate metabolism: 1, 2
- Lipopolysaccharide biosynthesis: 1, 1
- Others: 1, 2
- Sulfur metabolism: 1, 1
- Tyrosine metabolism: 1, 1
- Bile acid synthesis: 1, 0